AGORA2 Escherichia coli O55 H7 str 3256 97: Pentose and glucuronate interconversions
Organism: Escherichia coli O55 H7 str 3256 97
16 reactions and 16 genes.

1. arabinose-5-phosphate isomerase, EC 5.3.1.13
   D-ribulose 5-phosphate(2-) ⇌ D-Arabinose 5-phosphate  (cytosol)
   Genes: ECO7815_RS14290

2. D-arabitol dehydrogenase, EC 1.1.1.11
   D-Arabitol + NAD+ ⇌ H+ + NADH + D-xylulose  (cytosol)
   Genes: ECO7815_RS20570

3. xylose isomerase, EC 5.3.1.5
   aldehydo-D-xylose ⇌ D-xylulose  (cytosol)
   Genes: ECO7815_RS11765

4. altronate hydrolase, EC 4.2.1.7
   D-Altronate → 2-Dehydro-3-deoxy-D-gluconate + H2O  (cytosol)
   Genes: ECO7815_RS14815

5. 2-dehydro-3-deoxygluconokinase, EC 2.7.1.178, 2.7.1.45
   2-Dehydro-3-deoxy-D-gluconate + ATP → 2-Dehydro-3-deoxy-D-gluconate 6-phosphate + ADP + H+  (cytosol)
   Genes: ECO7815_RS11980

6. L-arabinose isomerase, EC 5.3.1.4
   L-arabinose ⇌ L-Ribulose  (cytosol)
   Genes: ECO7815_RS23530

7. glucuronate isomerase (D-glucuronate), EC 5.3.1.12
   D-glucuronate ⇌ D-Fructuronate  (cytosol)
   Genes: ECO7815_RS14810

8. Mannonate oxidoreductase, EC 1.1.1.57
   D-Mannonate + NAD+ ⇌ D-Fructuronate + H+ + NADH  (cytosol)
   Genes: ECO7815_RS07760

9. glucuronate isomerase (D-galacturonate), EC 5.3.1.12
   D-Galacturonate ⇌ D-Tagaturonate  (cytosol)
   Genes: ECO7815_RS14810

10. tagaturonate reductase, EC 1.1.1.58
   D-Altronate + NAD+ ⇌ H+ + NADH + D-Tagaturonate  (cytosol)
   Genes: ECO7815_RS01025

11. 3-keto-L-gulonate 6-phosphate decarboxylase, EC 4.1.1.85
   3-keto-L-gulonate-6-phosphate + H+ → CO2 + L-Xylulose 5-phosphate  (cytosol)
   Genes: ECO7815_RS08220

12. L-ribulose-5-phosphate 3-epimerase, EC 5.1.3.22, 5.-.-.-
   L-Ribulose 5-phosphate ⇌ L-Xylulose 5-phosphate  (cytosol)
   Genes: 926029.3.2301_38.peg or 926029.3.3259_37.peg

13. D-mannonate hydrolyase, EC 4.2.1.8
   D-Mannonate → 2-Dehydro-3-deoxy-D-gluconate + H2O  (cytosol)
   Genes: ECO7815_RS07765

14. L-ribulose-phosphate 4-epimerase, EC 5.1.3.4
   L-Ribulose 5-phosphate ⇌ D-xylulose 5-phosphate(2-)  (cytosol)
   Genes: ECO7815_RS23535

15. ribitol dehydrogenase, EC 1.1.1.56
   NAD+ + D-ribitol ⇌ H+ + NADH + D-ribulose  (cytosol)
   Genes: ECO7815_RS20555

16. Rhamnulokinase, EC 2.7.1.5
   ATP + L-xylulose ⇌ ADP + H+ + L-Xylulose 1-phosphate  (cytosol)
   Genes: ECO7815_RS09870